One subsystem of Path2Models BMID000000140321, a genome-scale metabolic model of Marinithermus hydrothermalis (strain DSM 14884 / JCM 11576 / T1): 1 reaction and 2 genes.
The model assigns no subsystems; reactions are grouped by the KEGG pathway of their KEGG reaction, so a group may be only a fragment of its pathway. Arrows are two-way because the pipeline did not curate directions.

1. (5-Glutamyl)-peptide:amino-acid 5-glutamyltransferase, EC 2.3.2.2
   H(+) + an L-amino acid + leukotriene C4 <-> 5-L-glutamyl amino acid + leukotriene D4  (intracellular)
   Genes: Marky_2236 or MetaCyc_GHEE_2296_MONOMER

Subsystem: Arachidonic acid metabolism